Lysine biosynthesis - Chlamydia psittaci 02DC15
KEGG pathway chi00300
Organism: Chlamydia psittaci 02DC15 (Prokaryotes > Bacteria > Chlamydiota > Chlamydia)
The steps and any description are KEGG's general ones. This genome's genes are matched to them by orthology.
Only part of this genome's gene assignments is listed here.
Class: Metabolism > Amino acid metabolism

[Lysine biosynthesis, DAP aminotransferase pathway, aspartate => lysine (module M00527, partly present)]
1) L-Aspartate => 4-Phospho-L-aspartate. ATP + L-Aspartate <=> ADP + 4-Phospho-L-aspartate (R00480, EC 2.7.2.4). Catalysed by aspartate kinase: CPS0B_0763.
2) 4-Phospho-L-aspartate => L-Aspartate 4-semialdehyde. L-Aspartate 4-semialdehyde + Orthophosphate + NADP+ <=> 4-Phospho-L-aspartate + NADPH + H+ (R02291, EC 1.2.1.11). Catalysed by aspartate-semialdehyde dehydrogenase: asd (CPS0B_0764).
3) L-Aspartate 4-semialdehyde => (2S,4S)-4-Hydroxy-2,3,4,5-tetrahydrodipicolinate. L-Aspartate 4-semialdehyde + Pyruvate <=> (2S,4S)-4-Hydroxy-2,3,4,5-tetrahydrodipicolinate + H2O (R10147, EC 4.3.3.7). Catalysed by 4-hydroxy-tetrahydrodipicolinate synthase: dapA (CPS0B_0762).
4) (2S,4S)-4-Hydroxy-2,3,4,5-tetrahydrodipicolinate => 2,3,4,5-Tetrahydrodipicolinate. 2,3,4,5-Tetrahydrodipicolinate + NAD+ + H2O <=> (2S,4S)-4-Hydroxy-2,3,4,5-tetrahydrodipicolinate + NADH + H+ (R04198, EC 1.17.1.8). Catalysed by 4-hydroxy-tetrahydrodipicolinate reductase: CPS0B_0765. Alternatively: 2,3,4,5-Tetrahydrodipicolinate + NADP+ + H2O <=> (2S,4S)-4-Hydroxy-2,3,4,5-tetrahydrodipicolinate + NADPH + H+ (R04199, EC 1.17.1.8). Catalysed by 4-hydroxy-tetrahydrodipicolinate reductase: CPS0B_0765.
5) 2,3,4,5-Tetrahydrodipicolinate <=> LL-2,6-Diaminoheptanedioate. LL-2,6-Diaminoheptanedioate + 2-Oxoglutarate <=> 2,3,4,5-Tetrahydrodipicolinate + L-Glutamate + H2O (R07613, EC 2.6.1.83). Catalysed by LL-diaminopimelate aminotransferase: CPS0B_0277.
6) LL-2,6-Diaminoheptanedioate <=> meso-2,6-Diaminoheptanedioate (R02735, EC 5.1.1.7). Catalysed by diaminopimelate epimerase: dapF (CPS0B_0254).
7) meso-2,6-Diaminoheptanedioate => L-Lysine. Reaction R00451.

[Further reactions]
meso-2,6-Diaminoheptanedioate => UDP-N-acetylmuramoyl-L-alanyl-gamma-D-glutamyl-meso-2,6-diaminopimelate. ATP + UDP-N-acetylmuramoyl-L-alanyl-D-glutamate + meso-2,6-Diaminoheptanedioate <=> ADP + Orthophosphate + UDP-N-acetylmuramoyl-L-alanyl-gamma-D-glutamyl-meso-2,6-diaminopimelate (R02788, EC 6.3.2.13). Catalysed by UDP-N-acetylmuramoyl-L-alanyl-D-glutamate--2,6-diaminopimelate ligase: murE (CPS0B_0411).
UDP-N-acetylmuramoyl-L-alanyl-gamma-D-glutamyl-meso-2,6-diaminopimelate => UDP-N-acetylmuramoyl-L-alanyl-D-glutamyl-6-carboxy-L-lysyl-D-alanyl-D-alanine. ATP + UDP-N-acetylmuramoyl-L-alanyl-gamma-D-glutamyl-meso-2,6-diaminopimelate + D-Alanyl-D-alanine <=> ADP + Orthophosphate + UDP-N-acetylmuramoyl-L-alanyl-D-glutamyl-6-carboxy-L-lysyl-D-alanyl-D-alanine (R04617, EC 6.3.2.10). Catalysed by UDP-N-acetylmuramoyl-tripeptide--D-alanyl-D-alanine ligase: murF (CPS0B_0922).
